# Biosynthesis of siderophore group nonribosomal peptides - Vibrio vulnificus MO6-24/O
KEGG pathway vvm01053
Organism: Vibrio vulnificus MO6-24/O (Prokaryotes > Bacteria > other Gammaproteobacteria > Vibrio)
Derived from the reference map by orthology, which does not show that the pathway is active here.
Class: Metabolism > Metabolism of terpenoids and polyketides

Reactions
- Chorismate <=> Isochorismate (R01717, EC 5.4.4.2). Catalysed by isochorismate synthase: VVMO6_04202; menaquinone-specific isochorismate synthase: VVMO6_02112.
- Isochorismate => (2S,3S)-2,3-Dihydro-2,3-dihydroxybenzoate. Isochorismate + H2O <=> (2S,3S)-2,3-Dihydro-2,3-dihydroxybenzoate + Pyruvate (R03037, EC 3.3.2.1). Catalysed by bifunctional isochorismate lyase / aryl carrier protein: VVMO6_04206.
- (2S,3S)-2,3-Dihydro-2,3-dihydroxybenzoate => 2,3-Dihydroxybenzoate. (2S,3S)-2,3-Dihydro-2,3-dihydroxybenzoate + NAD+ <=> 2,3-Dihydroxybenzoate + NADH + H+ (R01505, EC 1.3.1.28). Catalysed by 2,3-dihydro-2,3-dihydroxybenzoate dehydrogenase: VVMO6_04201.
- 2,3-Dihydroxybenzoate => Enterochelin. 6 ATP + 3 2,3-Dihydroxybenzoate + 3 L-Serine <=> Enterochelin + 6 AMP + 6 Diphosphate (R07644, EC 6.3.2.14). Catalysed by bifunctional isochorismate lyase / aryl carrier protein: VVMO6_04206; enterobactin synthetase component D / holo-[acyl-carrier protein] synthase: VVMO6_04197; 2,3-dihydroxybenzoate---[aryl-carrier protein] ligase: VVMO6_04203.
- Isochorismate => Salicylate. Isochorismate <=> Salicylate + Pyruvate (R06602, EC 4.2.99.21). Catalysed by isochorismate pyruvate lyase: VVMO6_04207.

Other genes on the map
- VVMO6_04198: nonribosomal peptide synthetase VibF [K12237]
- VVMO6_04199: nonribosomal peptide synthetase VibF [K12237]
- VVMO6_04208: mycobactin salicyl-AMP ligase [K04787; EC 6.3.2.-]
- VVMO6_04212: vibriobactin synthetase [K04778]

Compounds on the reference map, across all species
2,3-Dihydroxybenzoate; Chorismate; Salicylate; Isochorismate; (2S,3S)-2,3-Dihydro-2,3-dihydroxybenzoate; Enterochelin; Vibriobactin; Pyochelin; Yersiniabactin; Mycobactin S; Corynebactin; Myxochelin A; Myxochelin B

Related pathways
- Phenylalanine, tyrosine and tryptophan biosynthesis
